Path2Models BMID000000142019: Fatty acid elongation
Organism: Deferribacter desulfuricans (strain DSM 14783 / JCM 11476 / NBRC 101012 / SSM1)
15 reactions and 12 genes.
The model assigns no subsystems; reactions are grouped by the KEGG pathway of their KEGG reaction, so a group may be only a fragment of its pathway. Arrows are two-way because the pipeline did not curate directions.

reaction | equation | compartment | EC | gene rule | PMID
butanoyl-CoA:acetyl-CoA C-butanoyltransferase | CoA + 3-oxohexanoyl-CoA <-> acetyl-CoA(4-) + butanoyl-CoA | intracellular | 2.3.1.155, 2.3.1.16, 2.3.1.9 | DEFDS_1837 or DEFDS_1929 or DEFDS_1466 | -
Hexanoyl-CoA:acetyl-CoA C-acyltransferase | CoA + 3-oxooctanoyl-CoA <-> acetyl-CoA(4-) + hexanoyl-CoA | intracellular | 2.3.1.155, 2.3.1.16, 2.3.1.9 | DEFDS_1466 | -
Octanoyl-CoA:acetyl-CoA C-acyltransferase | CoA + 3-oxodecanoyl-CoA <-> acetyl-CoA(4-) + octanoyl-CoA(4-) | intracellular | 2.3.1.155, 2.3.1.16, 2.3.1.9 | DEFDS_1466 | -
Decanoyl-CoA:acetyl-CoA C-acyltransferase | CoA + 3-oxolauroyl-CoA <-> acetyl-CoA(4-) + decanoyl-CoA | intracellular | 2.3.1.155, 2.3.1.16, 2.3.1.9 | DEFDS_1466 | -
Lauroyl-CoA:acetyl-CoA C-acyltransferase | CoA + 3-oxotetradecanoyl-CoA <-> acetyl-CoA(4-) + lauroyl-CoA(4-) | intracellular | 2.3.1.155, 2.3.1.16, 2.3.1.9 | DEFDS_1466 | -
myristoyl-CoA:acetylCoA C-myristoyltransferase | CoA + 3-oxopalmitoyl-CoA(4-) <-> acetyl-CoA(4-) + myristoyl-CoA(4-) | intracellular | 2.3.1.155, 2.3.1.16, 2.3.1.9 | DEFDS_1466 | -
trans-Hex-2-enoyl-CoA reductase | H(+) + NADPH + trans-hex-2-enoyl-CoA <-> NADP(+) + hexanoyl-CoA | intracellular | 1.3.1.38, 1.3.1.8 | DEFDS_1834 | -
(S)-hydroxyhexanoyl-CoA:NAD+ oxidoreductase | H(+) + NADH(2-) + 3-oxohexanoyl-CoA <-> (S)-3-hydroxyhexanoyl-CoA + NAD(+) | intracellular | 1.1.1.211, 1.1.1.35 | DEFDS_1467 | -
(S)-hydroxyoctanoyl-CoA:NAD+ oxidoreductase | H(+) + NADH(2-) + 3-oxooctanoyl-CoA <-> (S)-3-hydroxyoctanoyl-CoA + NAD(+) | intracellular | 1.1.1.211, 1.1.1.35 | DEFDS_1467 | -
(S)-hydroxydecanoyl-CoA:NAD+ oxidoreductase | H(+) + NADH(2-) + 3-oxodecanoyl-CoA <-> (S)-3-hydroxydecanoyl-CoA + NAD(+) | intracellular | 1.1.1.211, 1.1.1.35 | DEFDS_1467 | -
(S)-Hydroxydecanoyl-CoA hydro-lyase | H2O + trans-dec-2-enoyl-CoA <-> (S)-3-hydroxydecanoyl-CoA | intracellular | 4.2.1.17, 4.2.1.74 | MetaCyc_GJ90_327_MONOMER or MetaCyc_GJ90_328_MONOMER or MetaCyc_GJ90_2071_MONOMER or MetaCyc_GJ90_2073_MONOMER | -
(S)-3-hydroxydodecanoyl-CoA:NAD+ oxidoreductase | H(+) + NADH(2-) + 3-oxolauroyl-CoA <-> (S)-3-hydroxylauroyl-CoA + NAD(+) | intracellular | 1.1.1.211, 1.1.1.35 | DEFDS_1467 | -
(S)-3-Hydroxytetradecanoyl-CoA:NAD+ oxidoreductase | H(+) + NADH(2-) + 3-oxotetradecanoyl-CoA <-> (S)-3-hydroxytetradecanoyl-CoA + NAD(+) | intracellular | 1.1.1.211, 1.1.1.35 | DEFDS_1467 | -
(S)-3-Hydroxyhexadecanoyl-CoA:NAD+ oxidoreductase | H(+) + NADH(2-) + 3-oxopalmitoyl-CoA(4-) <-> NAD(+) + (S)-3-hydroxypalmitoyl-CoA | intracellular | 1.1.1.211, 1.1.1.35 | DEFDS_1467 | -
Palmitoyl-CoA hydrolase | H2O + palmitoyl-CoA <-> H(+) + palmitate + CoA | intracellular | 3.1.2.2, 3.1.2.22 | DEFDS_0642 or DEFDS_1468 or DEFDS_1496 | -

Genes: DEFDS_1837, DEFDS_1929, DEFDS_1466, DEFDS_1467, DEFDS_1834, DEFDS_0642, DEFDS_1468, DEFDS_1496, MetaCyc_GJ90_327_MONOMER, MetaCyc_GJ90_328_MONOMER, MetaCyc_GJ90_2071_MONOMER, MetaCyc_GJ90_2073_MONOMER